Propanoate metabolism in Homo sapiens
Subsystem of model_modified (SysBioChalmers/EnzymeConstrained_humanModels), a genome-scale metabolic model of Homo sapiens. It holds 15 reactions and 41 genes.

reaction | equation | compartment | EC | gene rule | PMID
HMR_3212 | FAD + propanoyl-CoA <-> acrylyl-CoA + FADH2 | mitochondria | 1.3.99.3 | ACAD10 or ACADM or ACADS or ACAD8 or ACAD9 or ACADSB or ACAD11 | -
HMR_3797 | AMP + PPi + propanoyl-CoA <-> ATP + CoA + propanoate | mitochondria | 6.2.1.17 | ACSS3 or ACSS2 or ACSS1 | -
HMR_4460 | ATP + propanoate <-> PPi + propinol adenylate | mitochondria | 6.2.1.1, 6.2.1.17 | ACSS3 or ACSS2 or ACSS1 | -
HMR_4105 | malonyl-CoA -> acetyl-CoA + CO2 | cytosol | 4.1.1.9 | MLYCD | -
HMR_4106 | malonyl-CoA -> acetyl-CoA + CO2 | mitochondria | 4.1.1.9 | MLYCD | -
HMR_4107 | malonyl-CoA -> acetyl-CoA + CO2 | peroxisome | 4.1.1.9 | MLYCD | -
HMR_4741 | 3-hydroxypropionyl-CoA + H2O -> CoA + hydracrylate | mitochondria | 3.1.2.4 | HIBCH | -
HMR_4497 | hydracrylate + NAD+ -> 3-oxopropanoate + H+ + NADH | mitochondria | 1.1.1.59 | DHCR24 | -
HMR_4282 | 3-oxopropanoate + CoA + NAD+ -> acetyl-CoA + CO2 + H+ + NADH | mitochondria | 1.2.1.18, 1.2.1.27 | ALDH6A1 | -
HMR 9804 | 3-hydroxypropionyl-CoA + NADP+ <-> H+ + NADPH + 3-oxopropionyl-CoA | mitochondria | 1.1.1.- | HSD17B14 or HSD3B7 or DHRS2 or HTATIP2 or RDH10 or MDH1B or RDH12 or CBR4 or CTBP1 or RDH13 or BDH2 or HSD11B1L or SDR9C7 or SDR16C5 or HSD11B2 or SDR42E2 or SDR42E1 or WWOX or AKR1C1 or ADH5 or AKR1B10 or HSD17B11 or AKR1C4 or HSD17B8 or AKR1B15 or RDH14 | -
Formation of 2-Methyl-3-Oxo-Valeryl Coa | 2 propanoyl-CoA <-> CoA + 2-Methyl-3-Oxo-Valeryl Coenzyme A | mitochondria | 2.3.1.9 | ACAT1 | -
HMR_0153 | AMP + PPi + propanoyl-CoA <-> ATP + CoA + propanoate | cytosol | 6.2.1.17, 6.2.1.1, 3.1.2.2 | ACSS3 or ACSS2 or ACSS1 | -
HMR_4459 | ATP + propanoate <-> PPi + propinol adenylate | cytosol | 6.2.1.1, 6.2.1.17 | ACSS3 or ACSS2 or ACSS1 | -
HMR_4331 | AMP + propanoyl-CoA <-> CoA + propinol adenylate | cytosol | 6.2.1.17, 6.2.1.1 | ACSS3 or ACSS2 or ACSS1 | -
Acetate Coenzyme A Ligase (ADP-Forming) | ATP + CoA + propanoate -> ADP + Pi + propanoyl-CoA | cytosol | 6.2.1.13 | ACSS2 | 10843999

Genes: ACSS3, ACSS2, ACSS1, ACAD10, ACADM, ACADS, ACAD8, ACAD9, ACADSB, ACAD11, MLYCD, ALDH6A1, DHCR24, HIBCH, HSD17B14, HSD3B7, DHRS2, HTATIP2, RDH10, MDH1B, RDH12, CBR4, CTBP1, RDH13, BDH2, HSD11B1L, SDR9C7, SDR16C5, HSD11B2, SDR42E2, SDR42E1, WWOX, AKR1C1, ADH5, AKR1B10, HSD17B11, AKR1C4, HSD17B8, AKR1B15, RDH14, ACAT1